Glycolysis / Gluconeogenesis in Streptomyces coelicolor A3(2)
Subsystem of KBase model GCF_000203835.1, a genome-scale metabolic model of Streptomyces coelicolor A3(2). It holds 22 reactions and 39 genes.
The model file names no subsystems; reactions are grouped by the subsystem or pathway that their identifiers have in BiGG, VMH, KEGG or MetaCyc, so a group may be only a fragment of its pathway.

1. ATP:pyruvate 2-O-phosphotransferase, EC 2.7.1.40
   ATP + Pyruvate ⇌ ADP + Phosphoenolpyruvate + H+  (cytosol)
   Genes: SCO5423 and SCO2014

2. 2-phospho-D-glycerate hydro-lyase (phosphoenolpyruvate-forming), EC 4.2.1.11
   2-Phospho-D-glycerate ⇌ H2O + Phosphoenolpyruvate  (cytosol)
   Genes: SCO3096 and SCO7638

3. Salicin 6-phosphate glucohydrolase, EC 3.2.1.86
   H2O + Salicin-6P → beta-D-Glucose 6-phosphate + Saligenin  (cytosol)
   Genes: SCO6670

4. beta-D-Glucose 6-phosphate ketol-isomerase, EC 5.3.1.9
   beta-D-Glucose 6-phosphate ⇌ D-fructose-6-phosphate  (cytosol)
   Genes: SCO6659 and SCO1942

5. ATP:beta-D-glucose 6-phosphotransferase, EC 2.7.1.1, 2.7.1.2
   ATP + beta-D-Glucose ⇌ ADP + H+ + beta-D-Glucose 6-phosphate  (cytosol)
   Genes: SCO2126

6. alpha-D-Glucose 6-phosphate ketol-isomerase, EC 5.1.3.15, 5.3.1.9
   D-glucose-6-phosphate ⇌ beta-D-Glucose 6-phosphate  (cytosol)
   Genes: SCO6659 and SCO1942

7. GTP:oxaloacetate carboxy-lyase (adding GTP;phosphoenolpyruvate-forming), EC 4.1.1.32
   Oxaloacetate + GTP → CO2 + GDP + Phosphoenolpyruvate  (cytosol)
   Genes: SCO4979

8. Arbutin 6-phosphate glucohydrolase, EC 3.2.1.86
   H2O + Arbutin-6P → Quinol + beta-D-Glucose 6-phosphate  (cytosol)
   Genes: SCO6670

9. 2-Phospho-D-glycerate 2,3-phosphomutase, EC 5.4.2.1, 5.4.2.11, 5.4.2.12
   2-Phospho-D-glycerate ⇌ 3-Phosphoglycerate  (cytosol)
   Genes: SCO4209 or SCO6818

10. ATP:3-phospho-D-glycerate 1-phosphotransferase, EC 2.7.2.3
   ATP + 3-Phosphoglycerate ⇌ ADP + 1,3-Bisphospho-D-glycerate  (cytosol)
   Genes: SCO1946

11. D-Glyceraldehyde-3-phosphate:NAD+ oxidoreductase(phosphorylating), EC 1.2.1.12, 1.2.1.59
   NAD + Phosphate + Glyceraldehyde3-phosphate ⇌ NADH + H+ + 1,3-Bisphospho-D-glycerate  (cytosol)
   Genes: SCO1947 and SCO7511

12. 3-Phospho-D-glyceroyl phosphate phosphohydrolase, EC 3.6.1.7
   H2O + 1,3-Bisphospho-D-glycerate → Phosphate + H+ + 3-Phosphoglycerate  (cytosol)
   Genes: SCO5576

13. D-Glyceraldehyde-3-phosphate:NADP+ oxidoreductase(phosphorylating), EC 1.2.1.13, 1.2.1.59
   NADPH + H+ + 1,3-Bisphospho-D-glycerate → NADP + Phosphate + Glyceraldehyde3-phosphate  (cytosol)
   Genes: SCO7040

14. D-glyceraldehyde-3-phosphate aldose-ketose-isomerase, EC 5.3.1.1
   Glyceraldehyde3-phosphate ⇌ Glycerone-phosphate  (cytosol)
   Genes: SCO0578 and SCO1945

15. Ethanol:NAD+ oxidoreductase, EC 1.1.1.1, 1.1.1.71
   NAD + Ethanol ⇌ NADH + H+ + Acetaldehyde  (cytosol)
   Genes: SCO4945 and SCO1705 and SCO4271 and SCO7362 and SCO0645 and SCO0199

16. Acetaldehyde:NAD+ oxidoreductase, EC 1.2.1.3, 1.2.1.5
   H2O + NAD + Acetaldehyde → NADH + Acetate + 2 H+  (cytosol)
   Genes: SCO7114 and SCO4913 and SCO6793 and SCO1174

17. Acetate:CoA ligase (AMP-forming), EC 6.2.1.1
   ATP + CoA + Acetate ⇌ PPi + AMP + Acetyl-CoA + H+  (cytosol)
   Genes: SCO6195 and SCO3563

18. acetyl-CoA:enzyme N6-(dihydrolipoyl)lysine S-acetyltransferase, EC 2.3.1.12
   Acetyl-CoA + Dihydrolipoamide ⇌ CoA + S-Acetyldihydrolipoamide  (cytosol)
   Genes: SCO1268

19. 2-(alpha-Hydroxyethyl)thiamine diphosphate:lipoamide, EC 1.2.4.1
   Lipoamide + 2-Hydroxyethyl-ThPP ⇌ TPP + S-Acetyldihydrolipoamide  (cytosol)
   Genes: SCO7124 and SCO2371 and SCO2183

20. pyruvate:thiamin diphosphate acetaldehydetransferase (decarboxylating), EC 1.2.4.1, 2.2.1.6, 4.1.1.1
   Pyruvate + TPP + H+ → CO2 + 2-Hydroxyethyl-ThPP  (cytosol)
   Genes: (SCO5513 and SCO5512) or (SCO7124 and SCO2371 and SCO2183)

21. alpha-D-Glucose 1-phosphate 1,6-phosphomutase, EC 5.4.2.2, 5.4.2.5
   Glucose-1-phosphate ⇌ D-glucose-6-phosphate  (cytosol)
   Genes: SCO7443

22. D-glucose 1-epimerase, EC 5.1.3.3
   D-Glucose ⇌ beta-D-Glucose  (cytosol)
   Genes: SCO2407 and SCO2393

Genes: SCO7124, SCO2371, SCO2183, SCO5423, SCO2014, SCO6670, SCO1947, SCO7511, SCO7114, SCO4913, SCO6793, SCO1174, SCO4979, SCO6659, SCO1942, SCO0578, SCO1945, SCO1268, SCO2126, SCO1946, SCO4209, SCO6818, SCO5576, SCO4945, SCO1705, SCO4271, SCO7362, SCO0645, SCO0199, SCO5513, SCO5512, SCO3096, SCO7638, SCO6195, SCO3563, SCO7040, SCO7443, SCO2407, SCO2393